Phenylalanine, tyrosine and tryptophan biosynthesis in an organism or community that the file does not name
Subsystem of TBhypo2152 (joshamilton/Hamilton_acI_2017), a genome-scale metabolic model of an organism or community that the file does not name. It holds 15 reactions and 14 genes.
The model file names no subsystems; reactions are grouped by the subsystem or pathway that their identifiers have in BiGG, VMH, KEGG or MetaCyc, so a group may be only a fragment of its pathway.

reaction | equation | compartment | EC | gene rule | PMID
Phosphoenolpyruvate:D-erythrose-4-phosphate | Phosphoenolpyruvate + D-Erythrose4-phosphate => DAHP | cytosol | 2.5.1.54, 4.1.2.15 | unknown genes and TBhypo2152_CDS_1475 | -
2-Dehydro-3-deoxy-D-arabino-heptonate 7-phosphate phosphate-lyase | DAHP => 5-Dehydroquinate | cytosol | 4.2.3.4 | TBhypo2152_CDS_1349 | -
3-Dehydroquinate hydro-lyase | 5-Dehydroquinate => 3-Dehydroshikimate | cytosol | 4.2.1.10 | TBhypo2152_CDS_1350 | -
Shikimate:NADP+ 5-oxidoreductase | Shikimate <=> 3-Dehydroshikimate | cytosol | 1.1.1.25, 1.1.1.282 | TBhypo2152_CDS_1783 | -
1-(2-Carboxyphenylamino)-1-deoxy-D-ribulose-5-phosphate | 1-(2-carboxyphenylamino)-1-deoxyribulose 5-phosphate => Indoleglycerol phosphate | cytosol | 4.1.1.48 | TBhypo2152_CDS_1056 | -
(1S,2R)-1-C-(indol-3-yl)glycerol 3-phosphate | Indoleglycerol phosphate <=> Glyceraldehyde3-phosphate + indol | cytosol | 4.1.2.8, 4.2.1.20 | TBhypo2152_CDS_1058 and TBhypo2152_CDS_1057 | -
L-Serine hydro-lyase (adding indoleglycerol-phosphate) | L-Serine + indol => L-Tryptophan | cytosol | 4.2.1.122, 4.2.1.20 | TBhypo2152_CDS_1058 and TBhypo2152_CDS_1057 | -
ATP:shikimate 3-phosphotransferase | Shikimate <=> 3-phosphoshikimate | cytosol | 2.7.1.71 | TBhypo2152_CDS_1348 | -
Phosphoenolpyruvate:3-phosphoshikimate | Phosphoenolpyruvate + 3-phosphoshikimate <=> 5-O--1-Carboxyvinyl-3-phosphoshikimate | cytosol | 2.5.1.19 | TBhypo2152_CDS_1510 | -
5-O-(1-Carboxyvinyl)-3-phosphoshikimate phosphate-lyase | 5-O--1-Carboxyvinyl-3-phosphoshikimate => Chorismate | cytosol | 4.2.3.5 | TBhypo2152_CDS_1305 | -
Chorismate pyruvate-lyase (amino-accepting) | Chorismate => Pyruvate + Anthranilate | cytosol | 4.1.3.27 | unknown gene and TBhypo2152_CDS_1567 | -
N-(5-Phospho-D-ribosyl)anthranilate:pyrophosphate | Anthranilate + PRPP => N-5-phosphoribosyl-anthranilate | cytosol | 2.4.2.18 | TBhypo2152_CDS_1516 | -
Chorismate pyruvate-lyase (amino-accepting) | Chorismate => Pyruvate + Anthranilate | cytosol | 4.1.3.27 | unknown gene and TBhypo2152_CDS_1567 | -
Chorismate pyruvatemutase | Chorismate => Prephenate | cytosol | 5.4.99.5 | TBhypo2152_CDS_1751 | -
Prephenate hydro-lyase (decarboxylating) | Prephenate => Phenylpyruvate | cytosol | 4.2.1.51, 4.2.1.91 | TBhypo2152_CDS_1719 | -

Genes: TBhypo2152_CDS_1349, TBhypo2152_CDS_1475, TBhypo2152_CDS_1058, TBhypo2152_CDS_1057, TBhypo2152_CDS_1056, TBhypo2152_CDS_1350, TBhypo2152_CDS_1719, TBhypo2152_CDS_1567, TBhypo2152_CDS_1305, TBhypo2152_CDS_1510, TBhypo2152_CDS_1348, TBhypo2152_CDS_1751, TBhypo2152_CDS_1783, TBhypo2152_CDS_1516